Pentose and glucuronate interconversions in Streptococcus mitis NCTC 12261
Subsystem of AGORA 1.03 Streptococcus mitis NCTC 12261, a genome-scale metabolic model of Streptococcus mitis NCTC 12261. It holds 7 reactions and 7 genes.

- L-arabinitol + NADP+ ⇌ L-arabinose + H+ + NADPH in the cytosol. L-arabinitol:NADP oxidoreductase, encoded by g.510.peg.1201.
- L-arabinose ⇌ L-Ribulose in the cytosol. L-arabinose isomerase (EC 5.3.1.4, 5.3.1.5), encoded by g.510.peg.1221.
- 2-Dehydro-3-deoxy-D-gluconate + ATP → 2-Dehydro-3-deoxy-D-gluconate 6-phosphate + ADP + H+ in the cytosol. 2-dehydro-3-deoxygluconokinase (EC 2.7.1.178, 2.7.1.45), encoded by g.510.peg.1268.
- D-ribose ⇌ D-ribulose in the cytosol. D ribose aldose ketose isomerase, encoded by g.510.peg.9.
- ATP + D-ribulose 5-phosphate(2-) ⇌ ADP + H+ + D-Ribulose 1,5-bisphosphate in the cytosol. ATP:D-ribulose-5-phosphate 1-phosphotransferase, encoded by g.510.peg.566.
- L-Ribulose 5-phosphate ⇌ L-Xylulose 5-phosphate in the cytosol. L-ribulose-5-phosphate 3-epimerase, encoded by 246201.1.peg.1673.
- aldehydo-D-xylose ⇌ D-xylulose in the cytosol. xylose isomerase (EC 5.3.1.5), encoded by g.510.peg.687.

Genes: g.510.peg.1201, g.510.peg.1221, g.510.peg.1268, g.510.peg.9, g.510.peg.566, 246201.1.peg.1673, g.510.peg.687